43142 (SBRG/Pseudomonas_putida_GEMs): Tyrosine, Tryptophan, and Phenylalanine Metabolism
Organism: an organism or community that the file does not name
19 reactions and 25 genes.
The model file names no subsystems; reactions are grouped by the subsystem or pathway that their identifiers have in BiGG, VMH, KEGG or MetaCyc, so a group may be only a fragment of its pathway.

1. 3 deoxy D arabino heptulosonate 7 phosphate synthetase (DDPA), EC 4.1.2.15
   D-Erythrose 4-phosphate + H2O + Phosphoenolpyruvate => 2-Dehydro-3-deoxy-D-arabino-heptonate 7-phosphate + Phosphate  (cytosol)
   Genes: PP_3080 or PP_2324 or PP_1866

2. 3 dehydroquinate synthase (DHQS), EC 4.2.3.4
   2-Dehydro-3-deoxy-D-arabino-heptonate 7-phosphate => 3-Dehydroquinate + Phosphate  (cytosol)
   Genes: PP_5078

3. 3-dehydroquinate dehydratase, irreversible (DHQTi), EC 4.2.1.10
   3-Dehydroquinate => 3-Dehydroshikimate + H2O  (cytosol)
   Genes: PP_2407 or PP_3003

4. shikimate dehydrogenase (SHK3Dr), EC 1.1.1.25
   3-Dehydroshikimate + H+ + NADPH <=> NADP+ + Shikimate  (cytosol)
   Genes: PP_3002 or PP_0074 or PP_2406 or PP_3768

5. shikimate kinase (SHKK), EC 2.7.1.71
   ATP + Shikimate => ADP + H+ + Shikimate 5-phosphate  (cytosol)
   Genes: PP_5079

6. 3 phosphoshikimate 1 carboxyvinyltransferase (PSCVT), EC 2.5.1.19
   Phosphoenolpyruvate + Shikimate 5-phosphate <=> 5-O-(1-Carboxyvinyl)-3-phosphoshikimate + Phosphate  (cytosol)
   Genes: PP_1770

7. chorismate synthase (CHORS), EC 4.2.3.5
   5-O-(1-Carboxyvinyl)-3-phosphoshikimate => Chorismate + Phosphate  (cytosol)
   Genes: PP_1830 or 12633_01392

8. anthranilate synthase (ANS), EC 4.1.3.27
   Chorismate + L-Glutamine => Anthranilate + L-Glutamate + H+ + Pyruvate  (cytosol)
   Genes: PP_0417 and PP_0420

9. anthranilate phosphoribosyltransferase (ANPRT), EC 2.4.2.18
   Anthranilate + 5-Phospho-alpha-D-ribose 1-diphosphate => Diphosphate + N-(5-Phospho-D-ribosyl)anthranilate  (cytosol)
   Genes: PP_0421

10. phosphoribosylanthranilate isomerase irreversible (PRAIi), EC 5.3.1.24
   N-(5-Phospho-D-ribosyl)anthranilate => 1-(2-Carboxyphenylamino)-1-deoxy-D-ribulose 5-phosphate  (cytosol)
   Genes: PP_1995

11. indole 3 glycerol phosphate synthase (IGPS), EC 4.1.1.48
   1-(2-Carboxyphenylamino)-1-deoxy-D-ribulose 5-phosphate + H+ => C'-(3-Indolyl)-glycerol 3-phosphate + CO2 + H2O  (cytosol)
   Genes: PP_0422

12. tryptophan synthase indoleglycerol phosphate (TRPS1), EC 4.2.1.20
   C'-(3-Indolyl)-glycerol 3-phosphate + L-Serine => Glyceraldehyde 3-phosphate + H2O + L-Tryptophan  (cytosol)
   Genes: PP_0082 and PP_0083

13. tryptophan synthase indoleglycerol phosphate (TRPS3), EC 4.2.1.20
   C'-(3-Indolyl)-glycerol 3-phosphate => Glyceraldehyde 3-phosphate + Indole  (cytosol)
   Genes: PP_0082 and PP_0083

14. tryptophan synthase indole (TRPS2), EC 4.2.1.20
   Indole + L-Serine => H2O + L-Tryptophan  (cytosol)
   Genes: PP_0082 and PP_0083

15. phenylalanine transaminase (PHETA1), EC 2.6.1.58
   2-Oxoglutarate + L-Phenylalanine <=> L-Glutamate + Phenylpyruvate  (cytosol)
   Genes: PP_1972 or PP_3590

16. tyrosine transaminase (TYRTA), EC 2.6.1.5
   2-Oxoglutarate + L-Tyrosine <=> 3-(4-Hydroxyphenyl)pyruvate + L-Glutamate  (cytosol)
   Genes: tyrB

17. chorismate mutase (CHORM), EC 5.4.99.5
   Chorismate => Prephenate  (cytosol)
   Genes: PP_1769

18. prephenate dehydrogenase (PPND), EC 1.3.1.12
   NAD+ + Prephenate => 3-(4-Hydroxyphenyl)pyruvate + CO2 + NADH  (cytosol)
   Genes: PP_1770

19. prephenate dehydratase (PPNDH), EC 4.2.1.51
   H+ + Prephenate => CO2 + H2O + Phenylpyruvate  (cytosol)
   Genes: PP_1769

Genes: PP_0421, PP_0417, PP_0420, PP_1769, PP_1830, 12633_01392, PP_3080, PP_2324, PP_1866, PP_5078, PP_0422, PP_1972, PP_3590, PP_1770, PP_1995, PP_3002, PP_0074, PP_2406, PP_3768, PP_5079, PP_0082, PP_0083, tyrB, PP_2407, PP_3003